Transport, periplasmatic in Escherichia coli KTE167 (part 6 of 6)
Subsystem of AGORA2 Escherichia coli KTE167, a genome-scale metabolic model of Escherichia coli KTE167, version 2.01. It holds 1137 reactions.

- selenite [extracellular space] <=> selenite [periplasm]. selenite diffusion extracellular to periplasm, no gene assigned.
- selenate [extracellular space] <=> selenate [periplasm]. selenate diffusion extracellular to periplasm, no gene assigned.
- D-serine [extracellular space] <=> D-serine [periplasm]. D-serine diffusion extracellular to periplasm, no gene assigned.
- proton [periplasm] + D-serine [periplasm] <=> proton [cytosol] + D-serine [cytosol]. d_Serine transport via proton symport, periplasmatic, no gene assigned.
- L-serine [extracellular space] <=> L-serine [periplasm]. L-serine diffusion extracellular to periplasm, no gene assigned.
- proton [periplasm] + L-serine [periplasm] => proton [cytosol] + L-serine [cytosol]. Major Facilitator (Mfs) Tcdb:2.A.18.8.1, periplasmatic, no gene assigned.
- L-serine [periplasm] <=> L-serine [cytosol]. Major Facilitator (Mfs) Tcdb:2.A.1.44.1, periplasmatic, no gene assigned.
- Nw 1689 Acyl Glucuronide [extracellular space] <=> Nw 1689 Acyl Glucuronide [periplasm]. Nw 1689 Acyl Glucuronide diffusion extracellular to periplasm, no gene assigned.
- proton [periplasm] + Nw 1689 Acyl Glucuronide [periplasm] => proton [cytosol] + Nw 1689 Acyl Glucuronide [cytosol]. Glucuronate transport in via proton symport Nw 1689 Acyl Glucuronide, periplasmatic, no gene assigned.
- Nw 1689 (N-Dealkylated Safinamide) [cytosol] => Nw 1689 (N-Dealkylated Safinamide) [periplasm]. beta-glucuronidase reaction product export Nw 1689 (N-Dealkylated Safinamide), periplasmatic, no gene assigned.
- Nw 1689 (N-Dealkylated Safinamide) [extracellular space] <=> Nw 1689 (N-Dealkylated Safinamide) [periplasm]. Nw 1689 (N-Dealkylated Safinamide) diffusion extracellular to periplasm, no gene assigned.
- Sulfathiazole Glucuronide [extracellular space] <=> Sulfathiazole Glucuronide [periplasm]. Sulfathiazole Glucuronide diffusion extracellular to periplasm, no gene assigned.
- proton [periplasm] + Sulfathiazole Glucuronide [periplasm] => proton [cytosol] + Sulfathiazole Glucuronide [cytosol]. Glucuronate transport in via proton symport Sulfathiazole Glucuronide, periplasmatic, no gene assigned.
- Sulfathiazole [cytosol] => Sulfathiazole [periplasm]. beta-glucuronidase reaction product export Sulfathiazole, periplasmatic, no gene assigned.
- Sulfathiazole [extracellular space] <=> Sulfathiazole [periplasm]. Sulfathiazole diffusion extracellular to periplasm, no gene assigned.
- Siroheme [extracellular space] <=> Siroheme [periplasm]. Siroheme diffusion extracellular to periplasm, no gene assigned.
- ATP [cytosol] + Water [cytosol] + Siroheme [periplasm] => ADP [cytosol] + proton [cytosol] + hydrogenphosphate [cytosol] + Siroheme [cytosol]. Siroheme transport via ABC system, periplasmatic, no gene assigned.
- simvastatin-acyl-glucuronide [extracellular space] <=> simvastatin-acyl-glucuronide [periplasm]. simvastatin-acyl-glucuronide diffusion extracellular to periplasm, no gene assigned.
- proton [periplasm] + simvastatin-acyl-glucuronide [periplasm] => proton [cytosol] + simvastatin-acyl-glucuronide [cytosol]. Glucuronate transport in via proton symport simvastatin-acyl-glucuronide, periplasmatic, no gene assigned.
- 2-Sulfamoylacetylphenol Glucuronide [extracellular space] <=> 2-Sulfamoylacetylphenol Glucuronide [periplasm]. 2-Sulfamoylacetylphenol Glucuronide diffusion extracellular to periplasm, no gene assigned.
- proton [periplasm] + 2-Sulfamoylacetylphenol Glucuronide [periplasm] => proton [cytosol] + 2-Sulfamoylacetylphenol Glucuronide [cytosol]. Glucuronate transport in via proton symport 2-Sulfamoylacetylphenol Glucuronide, periplasmatic, no gene assigned.
- 2-Sulfamoylacetylphenol [cytosol] => 2-Sulfamoylacetylphenol [periplasm]. beta-glucuronidase reaction product export 2-Sulfamoylacetylphenol, periplasmatic, no gene assigned.
- 2-Sulfamoylacetylphenol [extracellular space] <=> 2-Sulfamoylacetylphenol [periplasm]. 2-Sulfamoylacetylphenol diffusion extracellular to periplasm, no gene assigned.
- simvastatin dihydroxy acid form [cytosol] => simvastatin dihydroxy acid form [periplasm]. beta-glucuronidase reaction product export simvastatin dihydroxy acid form, periplasmatic, no gene assigned.
- simvastatin dihydroxy acid form [extracellular space] <=> simvastatin dihydroxy acid form [periplasm]. simvastatin dihydroxy acid form diffusion extracellular to periplasm, no gene assigned.
- SN38 glucuronide [extracellular space] <=> SN38 glucuronide [periplasm]. SN38 glucuronide diffusion extracellular to periplasm, no gene assigned.
- proton [periplasm] + SN38 glucuronide [periplasm] => proton [cytosol] + SN38 glucuronide [cytosol]. Glucuronate transport in via proton symport SN38 glucuronide, periplasmatic, no gene assigned.
- SN-38 [cytosol] => SN-38 [periplasm]. beta-glucuronidase reaction product export SN-38 (active metabolite of irinotecan), periplasmatic, no gene assigned.
- SN-38 [extracellular space] <=> SN-38 [periplasm]. SN-38 diffusion extracellular to periplasm, no gene assigned.
- sulfate [extracellular space] <=> sulfate [periplasm]. sulfate diffusion extracellular to periplasm, no gene assigned.
- proton [periplasm] + sulfate [periplasm] <=> proton [cytosol] + sulfate [cytosol]. sulfate transport in via proton symport, periplasmatic, no gene assigned.
- ATP [cytosol] + Water [cytosol] + sulfate [periplasm] => ADP [cytosol] + proton [cytosol] + hydrogenphosphate [cytosol] + sulfate [cytosol]. sulfate transport via ABC system, periplasmatic (EC 3.6.3.25), no gene assigned.
- Spermidine [extracellular space] <=> Spermidine [periplasm]. Spermidine diffusion extracellular to periplasm, no gene assigned.
- ATP [cytosol] + Water [cytosol] + Spermidine [periplasm] => ADP [cytosol] + proton [cytosol] + hydrogenphosphate [cytosol] + Spermidine [cytosol]. spermidine transport via ABC system, periplasmatic (EC 3.6.3.31), no gene assigned.
- Sulfinpyrazone Glucuronide [extracellular space] <=> Sulfinpyrazone Glucuronide [periplasm]. Sulfinpyrazone Glucuronide diffusion extracellular to periplasm, no gene assigned.
- proton [periplasm] + Sulfinpyrazone Glucuronide [periplasm] => proton [cytosol] + Sulfinpyrazone Glucuronide [cytosol]. Glucuronate transport in via proton symport Sulfinpyrazone Glucuronide, periplasmatic, no gene assigned.
- Sulfinpyrazone Sulfone Glucuronide [extracellular space] <=> Sulfinpyrazone Sulfone Glucuronide [periplasm]. Sulfinpyrazone Sulfone Glucuronide diffusion extracellular to periplasm, no gene assigned.
- proton [periplasm] + Sulfinpyrazone Sulfone Glucuronide [periplasm] => proton [cytosol] + Sulfinpyrazone Sulfone Glucuronide [cytosol]. Glucuronate transport in via proton symport Sulfinpyrazone Sulfone Glucuronide, periplasmatic, no gene assigned.
- Sulfinpyrazone Sulfone [cytosol] => Sulfinpyrazone Sulfone [periplasm]. beta-glucuronidase reaction product export Sulfinpyrazone Sulfone, periplasmatic, no gene assigned.
- Sulfinpyrazone Sulfone [extracellular space] <=> Sulfinpyrazone Sulfone [periplasm]. Sulfinpyrazone Sulfone diffusion extracellular to periplasm, no gene assigned.
- Sulfinpyrazone [cytosol] => Sulfinpyrazone [periplasm]. beta-glucuronidase reaction product export Sulfinpyrazone, periplasmatic, no gene assigned.
- Sulfinpyrazone [extracellular space] <=> Sulfinpyrazone [periplasm]. Sulfinpyrazone diffusion extracellular to periplasm, no gene assigned.
- Sitagliptin M3 (Ether Glucuronide Conjugate Of A Hydroxylated Derivative) [extracellular space] <=> Sitagliptin M3 (Ether Glucuronide Conjugate Of A Hydroxylated Derivative) [periplasm]. Sitagliptin M3 (Ether Glucuronide Conjugate Of A Hydroxylated Derivative) diffusion extracellular to periplasm, no gene assigned.
- proton [periplasm] + Sitagliptin M3 (Ether Glucuronide Conjugate Of A Hydroxylated Derivative) [periplasm] => proton [cytosol] + Sitagliptin M3 (Ether Glucuronide Conjugate Of A Hydroxylated Derivative) [cytosol]. Glucuronate transport in via proton symport Sitagliptin M3 (Ether Glucuronide Conjugate Of A Hydroxylated Derivative), periplasm... <Preview truncated at 128 characters>, no gene assigned.
- Sitagliptin M4 (N-Carbomyl Glucuronide Conjugate) [extracellular space] <=> Sitagliptin M4 (N-Carbomyl Glucuronide Conjugate) [periplasm]. Sitagliptin M4 (N-Carbomyl Glucuronide Conjugate) diffusion extracellular to periplasm, no gene assigned.
- proton [periplasm] + Sitagliptin M4 (N-Carbomyl Glucuronide Conjugate) [periplasm] => proton [cytosol] + Sitagliptin M4 (N-Carbomyl Glucuronide Conjugate) [cytosol]. Glucuronate transport in via proton symport Sitagliptin M4 (N-Carbomyl Glucuronide Conjugate), periplasmatic, no gene assigned.
- Sitagliptin [cytosol] => Sitagliptin [periplasm]. beta-glucuronidase reaction product export Sitagliptin, periplasmatic, no gene assigned.
- Sitagliptin [extracellular space] <=> Sitagliptin [periplasm]. Sitagliptin diffusion extracellular to periplasm, no gene assigned.
- Stachyose [extracellular space] <=> Stachyose [periplasm]. Stachyose diffusion extracellular to periplasm, no gene assigned.
- ATP [cytosol] + Water [cytosol] + Stachyose [periplasm] => ADP [cytosol] + proton [cytosol] + hydrogenphosphate [cytosol] + Stachyose [cytosol]. stachyose transport via ABC system (import), periplasmatic, no gene assigned.
- Sucrose [extracellular space] <=> Sucrose [periplasm]. Sucrose diffusion extracellular to periplasm, no gene assigned.
- Phosphoenolpyruvate [cytosol] + Sucrose [periplasm] => Pyruvate [cytosol] + Sucrose 6-phosphate [cytosol]. sucrose transport via PEP:Pyr PTS, periplasmatic, no gene assigned.
- sulfoacetate [extracellular space] <=> sulfoacetate [periplasm]. sulfoacetate diffusion extracellular to periplasm, no gene assigned.
- ATP [cytosol] + Water [cytosol] + sulfoacetate [periplasm] => ADP [cytosol] + proton [cytosol] + hydrogenphosphate [cytosol] + sulfoacetate [cytosol]. sulfoacetate transport via ABC system, periplasmatic, no gene assigned.
- S-4-Hydroxywarfarin Glucuronate [extracellular space] <=> S-4-Hydroxywarfarin Glucuronate [periplasm]. S-4-Hydroxywarfarin Glucuronate diffusion extracellular to periplasm, no gene assigned.
- S-4-Hydroxywarfarin Glucuronate [periplasm] + proton [periplasm] => S-4-Hydroxywarfarin Glucuronate [cytosol] + proton [cytosol]. Glucuronate transport in via proton symport S-4-Hydroxywarfarin Glucuronate, periplasmatic, no gene assigned.
- S-4-Hydroxywarfarin [cytosol] => S-4-Hydroxywarfarin [periplasm]. beta-glucuronidase reaction product export S-4-Hydroxywarfarin, periplasmatic, no gene assigned.
- S-4-Hydroxywarfarin [extracellular space] <=> S-4-Hydroxywarfarin [periplasm]. S-4-Hydroxywarfarin diffusion extracellular to periplasm, no gene assigned.
- S-6-Hydroxywarfarin Glucuronate [extracellular space] <=> S-6-Hydroxywarfarin Glucuronate [periplasm]. S-6-Hydroxywarfarin Glucuronate diffusion extracellular to periplasm, no gene assigned.
- S-6-Hydroxywarfarin Glucuronate [periplasm] + proton [periplasm] => S-6-Hydroxywarfarin Glucuronate [cytosol] + proton [cytosol]. Glucuronate transport in via proton symport S-6-Hydroxywarfarin Glucuronate, periplasmatic, no gene assigned.
- S-6-Hydroxywarfarin [cytosol] => S-6-Hydroxywarfarin [periplasm]. beta-glucuronidase reaction product export S-6-Hydroxywarfarin, periplasmatic, no gene assigned.
- S-6-Hydroxywarfarin [extracellular space] <=> S-6-Hydroxywarfarin [periplasm]. S-6-Hydroxywarfarin diffusion extracellular to periplasm, no gene assigned.
- D-Tagaturonate [extracellular space] <=> D-Tagaturonate [periplasm]. D-Tagaturonate diffusion extracellular to periplasm, no gene assigned.
- ATP [cytosol] + Water [cytosol] + D-Tagaturonate [periplasm] => ADP [cytosol] + proton [cytosol] + hydrogenphosphate [cytosol] + D-Tagaturonate [cytosol]. D-Tagaturonate transport via ABC system, periplasmatic, no gene assigned.
- N-(2-Methyl-3-Chlorophenyl)-Anthranilic Acid [extracellular space] <=> N-(2-Methyl-3-Chlorophenyl)-Anthranilic Acid [periplasm]. N-(2-Methyl-3-Chlorophenyl)-Anthranilic Acid diffusion extracellular to periplasm, no gene assigned.
- proton [periplasm] + N-(2-Methyl-3-Chlorophenyl)-Anthranilic Acid [periplasm] => proton [cytosol] + N-(2-Methyl-3-Chlorophenyl)-Anthranilic Acid [cytosol]. Glucuronate transport in via proton symport N-(2-Methyl-3-Chlorophenyl)-Anthranilic Acid, periplasmatic, no gene assigned.
- Taurine [extracellular space] <=> Taurine [periplasm]. Taurine diffusion extracellular to periplasm, no gene assigned.
- ATP [cytosol] + Water [cytosol] + Taurine [periplasm] => ADP [cytosol] + proton [cytosol] + hydrogenphosphate [cytosol] + Taurine [cytosol]. taurine transport via ABC system, periplasmatic (EC 3.6.3.36), no gene assigned.
- taurocholate [extracellular space] <=> taurocholate [periplasm]. Taurocholate diffusion extracellular to periplasm, no gene assigned.
- taurochenodeoxycholate [extracellular space] <=> taurochenodeoxycholate [periplasm]. taurochenodeoxycholate diffusion extracellular to periplasm, no gene assigned.
- Taurodeoxycholic acid [extracellular space] <=> Taurodeoxycholic acid [periplasm]. Taurodeoxycholic acid diffusion extracellular to periplasm, no gene assigned.
- Troglitazone Glucuronide [extracellular space] <=> Troglitazone Glucuronide [periplasm]. Troglitazone Glucuronide diffusion extracellular to periplasm, no gene assigned.
- proton [periplasm] + Troglitazone Glucuronide [periplasm] => proton [cytosol] + Troglitazone Glucuronide [cytosol]. Glucuronate transport in via proton symport Troglitazone Glucuronide, periplasmatic, no gene assigned.
- Troglitazone [cytosol] => Troglitazone [periplasm]. beta-glucuronidase reaction product export Troglitazone, periplasmatic, no gene assigned.
- Troglitazone [extracellular space] <=> Troglitazone [periplasm]. Troglitazone diffusion extracellular to periplasm, no gene assigned.
- 5,6,7,8-Tetrahydrofolate [cytosol] => 5,6,7,8-Tetrahydrofolate [periplasm]. Tetrahydrofolate secretion, periplasmatic, no gene assigned.
- 5,6,7,8-Tetrahydrofolate [extracellular space] <=> 5,6,7,8-Tetrahydrofolate [periplasm]. 5,6,7,8-Tetrahydrofolate diffusion extracellular to periplasm, no gene assigned.
- Thiamin [extracellular space] <=> Thiamin [periplasm]. Thiamin diffusion extracellular to periplasm, no gene assigned.
- ATP [cytosol] + Water [cytosol] + Thiamin [periplasm] => ADP [cytosol] + proton [cytosol] + hydrogenphosphate [cytosol] + Thiamin [cytosol]. thiamine transport via ABC system, periplasmatic, no gene assigned.
- proton [cytosol] + Thiamin [periplasm] <=> proton [periplasm] + Thiamin [cytosol]. Thiamine Transport in via Proton Antiport, periplasmatic, no gene assigned.
- L-threonine [extracellular space] <=> L-threonine [periplasm]. L-threonine diffusion extracellular to periplasm, no gene assigned.
- proton [periplasm] + L-threonine [periplasm] <=> proton [cytosol] + L-threonine [cytosol]. L-threonine reversible transport via proton symport, periplasmatic, no gene assigned.
- thiomethyl-sulphoxide-conjugate-acetaminophen [cytosol] => thiomethyl-sulphoxide-conjugate-acetaminophen [periplasm]. beta-glucuronidase reaction product export thiomethyl-sulphoxide-conjugate-acetaminophen, periplasmatic, no gene assigned.
- thiomethyl-sulphoxide-conjugate-acetaminophen [extracellular space] <=> thiomethyl-sulphoxide-conjugate-acetaminophen [periplasm]. thiomethyl-sulphoxide-conjugate-acetaminophen diffusion extracellular to periplasm, no gene assigned.
- Thymidine [extracellular space] <=> Thymidine [periplasm]. Thymidine diffusion extracellular to periplasm, no gene assigned.
- proton [periplasm] + Thymidine [periplasm] <=> proton [cytosol] + Thymidine [cytosol]. Thymidine Transport in via Proton Symport Reversible, periplasmatic, no gene assigned.
- Tolfenamic Acid 1A [cytosol] => Tolfenamic Acid 1A [periplasm]. beta-glucuronidase reaction product export Tolfenamic Acid 1A, periplasmatic, no gene assigned.
- Tolfenamic Acid 1A [extracellular space] <=> Tolfenamic Acid 1A [periplasm]. Tolfenamic Acid 1A diffusion extracellular to periplasm, no gene assigned.
- Tolfenamic Acid 1B [cytosol] => Tolfenamic Acid 1B [periplasm]. beta-glucuronidase reaction product export Tolfenamic Acid 1B, periplasmatic, no gene assigned.
- Tolfenamic Acid 1B [extracellular space] <=> Tolfenamic Acid 1B [periplasm]. Tolfenamic Acid 1B diffusion extracellular to periplasm, no gene assigned.
- Tolfenamic Acid 1X [cytosol] => Tolfenamic Acid 1X [periplasm]. beta-glucuronidase reaction product export Tolfenamic Acid 1X, periplasmatic, no gene assigned.
- Tolfenamic Acid 1X [extracellular space] <=> Tolfenamic Acid 1X [periplasm]. Tolfenamic Acid 1X diffusion extracellular to periplasm, no gene assigned.
- Tolfenamic Acid 2A [cytosol] => Tolfenamic Acid 2A [periplasm]. beta-glucuronidase reaction product export Tolfenamic Acid 2A, periplasmatic, no gene assigned.
- Tolfenamic Acid 2A [extracellular space] <=> Tolfenamic Acid 2A [periplasm]. Tolfenamic Acid 2A diffusion extracellular to periplasm, no gene assigned.
- Tolfenamic Acid 2 [cytosol] => Tolfenamic Acid 2 [periplasm]. beta-glucuronidase reaction product export Tolfenamic Acid 2, periplasmatic, no gene assigned.
- Tolfenamic Acid 2 [extracellular space] <=> Tolfenamic Acid 2 [periplasm]. Tolfenamic Acid 2 diffusion extracellular to periplasm, no gene assigned.
- Tolfenamic Acid 3 [cytosol] => Tolfenamic Acid 3 [periplasm]. beta-glucuronidase reaction product export Tolfenamic Acid 3, periplasmatic, no gene assigned.
- Tolfenamic Acid 3 [extracellular space] <=> Tolfenamic Acid 3 [periplasm]. Tolfenamic Acid 3 diffusion extracellular to periplasm, no gene assigned.
- Tolfenamic Acid 4 [cytosol] => Tolfenamic Acid 4 [periplasm]. beta-glucuronidase reaction product export Tolfenamic Acid 4, periplasmatic, no gene assigned.
- Tolfenamic Acid 4 [extracellular space] <=> Tolfenamic Acid 4 [periplasm]. Tolfenamic Acid 4 diffusion extracellular to periplasm, no gene assigned.
- N-(2-Hydroxymethyl-3-Chlorophenyl)-Anthranilic Acid [extracellular space] <=> N-(2-Hydroxymethyl-3-Chlorophenyl)-Anthranilic Acid [periplasm]. N-(2-Hydroxymethyl-3-Chlorophenyl)-Anthranilic Acid  diffusion extracellular to periplasm, no gene assigned.
- proton [periplasm] + N-(2-Hydroxymethyl-3-Chlorophenyl)-Anthranilic Acid [periplasm] => proton [cytosol] + N-(2-Hydroxymethyl-3-Chlorophenyl)-Anthranilic Acid [cytosol]. Glucuronate transport in via proton symport N-(2-Hydroxymethyl-3-Chlorophenyl)-Anthranilic Acid, periplasmatic, no gene assigned.
- N-(2-Hydroxymethyl-3-Chloro-4-Hydroxyphenyl)-Anthranilic Acid [extracellular space] <=> N-(2-Hydroxymethyl-3-Chloro-4-Hydroxyphenyl)-Anthranilic Acid [periplasm]. N-(2-Hydroxymethyl-3-Chloro-4-Hydroxyphenyl)-Anthranilic Acid  diffusion extracellular to periplasm, no gene assigned.
- proton [periplasm] + N-(2-Hydroxymethyl-3-Chloro-4-Hydroxyphenyl)-Anthranilic Acid [periplasm] => proton [cytosol] + N-(2-Hydroxymethyl-3-Chloro-4-Hydroxyphenyl)-Anthranilic Acid [cytosol]. Glucuronate transport in via proton symport N-(2-Hydroxymethyl-3-Chloro-4-Hydroxyphenyl)-Anthranilic Acid, periplasmatic, no gene assigned.
- N-(2-Formyl-3-Chlorophenyl) Anthranilic Acid [extracellular space] <=> N-(2-Formyl-3-Chlorophenyl) Anthranilic Acid [periplasm]. N-(2-Formyl-3-Chlorophenyl) Anthranilic Acid  diffusion extracellular to periplasm, no gene assigned.
- proton [periplasm] + N-(2-Formyl-3-Chlorophenyl) Anthranilic Acid [periplasm] => proton [cytosol] + N-(2-Formyl-3-Chlorophenyl) Anthranilic Acid [cytosol]. Glucuronate transport in via proton symport N-(2-Formyl-3-Chlorophenyl) Anthranilic Acid, periplasmatic, no gene assigned.
- Tolfenamic Acid M4A [extracellular space] <=> Tolfenamic Acid M4A [periplasm]. Tolfenamic Acid M4A diffusion extracellular to periplasm, no gene assigned.
- proton [periplasm] + Tolfenamic Acid M4A [periplasm] => proton [cytosol] + Tolfenamic Acid M4A [cytosol]. Glucuronate transport in via proton symport Tolfenamic Acid M4A, periplasmatic, no gene assigned.
- N-(2-Methyl-3- Chloro-4-Hydroxyphenyl)-Anthranilic Acid [extracellular space] <=> N-(2-Methyl-3- Chloro-4-Hydroxyphenyl)-Anthranilic Acid [periplasm]. N-(2-Methyl-3- Chloro-4-Hydroxyphenyl)-Anthranilic Acid  diffusion extracellular to periplasm, no gene assigned.
- proton [periplasm] + N-(2-Methyl-3- Chloro-4-Hydroxyphenyl)-Anthranilic Acid [periplasm] => proton [cytosol] + N-(2-Methyl-3- Chloro-4-Hydroxyphenyl)-Anthranilic Acid [cytosol]. Glucuronate transport in via proton symport N-(2-Methyl-3- Chloro-4-Hydroxyphenyl)-Anthranilic Acid, periplasmatic, no gene assigned.
- Tolfenamic Acid M5A [extracellular space] <=> Tolfenamic Acid M5A [periplasm]. Tolfenamic Acid M5A diffusion extracellular to periplasm, no gene assigned.
- proton [periplasm] + Tolfenamic Acid M5A [periplasm] => proton [cytosol] + Tolfenamic Acid M5A [cytosol]. Glucuronate transport in via proton symport Tolfenamic Acid M5A, periplasmatic, no gene assigned.
- Tolfenamic Acid M5B [extracellular space] <=> Tolfenamic Acid M5B [periplasm]. Tolfenamic Acid M5B diffusion extracellular to periplasm, no gene assigned.
- proton [periplasm] + Tolfenamic Acid M5B [periplasm] => proton [cytosol] + Tolfenamic Acid M5B [cytosol]. Glucuronate transport in via proton symport Tolfenamic Acid M5B, periplasmatic, no gene assigned.
- N-(2-Methyl-3-Chloro-5-Hydroxyphenyl)-Anthranilic Acid [extracellular space] <=> N-(2-Methyl-3-Chloro-5-Hydroxyphenyl)-Anthranilic Acid [periplasm]. N-(2-Methyl-3-Chloro-5-Hydroxyphenyl)-Anthranilic Acid  diffusion extracellular to periplasm, no gene assigned.
- proton [periplasm] + N-(2-Methyl-3-Chloro-5-Hydroxyphenyl)-Anthranilic Acid [periplasm] => proton [cytosol] + N-(2-Methyl-3-Chloro-5-Hydroxyphenyl)-Anthranilic Acid [cytosol]. Glucuronate transport in via proton symport N-(2-Methyl-3-Chloro-5-Hydroxyphenyl)-Anthranilic Acid, periplasmatic, no gene assigned.
- N-(2-Methyl-3-Chloro-5-Hydroxyphenyl)-Anthranilic Acid [cytosol] => N-(2-Methyl-3-Chloro-5-Hydroxyphenyl)-Anthranilic Acid [periplasm]. beta-glucuronidase reaction product export N-(2-Methyl-3-Chloro-5-Hydroxyphenyl)-Anthranilic Acid, periplasmatic, no gene assigned.
- N-(2-Carboxy-3-Chlorophenyl)-Anthranilic Acid [extracellular space] <=> N-(2-Carboxy-3-Chlorophenyl)-Anthranilic Acid [periplasm]. N-(2-Carboxy-3-Chlorophenyl)-Anthranilic Acid  diffusion extracellular to periplasm, no gene assigned.
- proton [periplasm] + N-(2-Carboxy-3-Chlorophenyl)-Anthranilic Acid [periplasm] => proton [cytosol] + N-(2-Carboxy-3-Chlorophenyl)-Anthranilic Acid [cytosol]. Glucuronate transport in via proton symport N-(2-Carboxy-3-Chlorophenyl)-Anthranilic Acid, periplasmatic, no gene assigned.
- N-(2-Methyl-3-Chloro-4-Metoxyphenyl)-Anthranilic Acid [extracellular space] <=> N-(2-Methyl-3-Chloro-4-Metoxyphenyl)-Anthranilic Acid [periplasm]. N-(2-Methyl-3-Chloro-4-Metoxyphenyl)-Anthranilic Acid  diffusion extracellular to periplasm, no gene assigned.
- proton [periplasm] + N-(2-Methyl-3-Chloro-4-Metoxyphenyl)-Anthranilic Acid [periplasm] => proton [cytosol] + N-(2-Methyl-3-Chloro-4-Metoxyphenyl)-Anthranilic Acid [cytosol]. Glucuronate transport in via proton symport N-(2-Methyl-3-Chloro-4-Metoxyphenyl)-Anthranilic Acid, periplasmatic, no gene assigned.
- Tolfenamic Acid [cytosol] => Tolfenamic Acid [periplasm]. beta-glucuronidase reaction product export Tolfenamic Acid, periplasmatic, no gene assigned.
- Tolfenamic Acid [extracellular space] <=> Tolfenamic Acid [periplasm]. Tolfenamic Acid diffusion extracellular to periplasm, no gene assigned.
- Telmisartan Glucuronide [extracellular space] <=> Telmisartan Glucuronide [periplasm]. Telmisartan Glucuronide diffusion extracellular to periplasm, no gene assigned.
- proton [periplasm] + Telmisartan Glucuronide [periplasm] => proton [cytosol] + Telmisartan Glucuronide [cytosol]. Glucuronate transport in via proton symport Telmisartan Glucuronide, periplasmatic, no gene assigned.
- Telmisartan [cytosol] => Telmisartan [periplasm]. beta-glucuronidase reaction product export Telmisartan, periplasmatic, no gene assigned.
- Telmisartan [extracellular space] <=> Telmisartan [periplasm]. Telmisartan diffusion extracellular to periplasm, no gene assigned.
- thiomethyl-conjugate-acetaminophen [cytosol] => thiomethyl-conjugate-acetaminophen [periplasm]. beta-glucuronidase reaction product export thiomethyl-conjugate-acetaminophen, periplasmatic, no gene assigned.
- thiomethyl-conjugate-acetaminophen [extracellular space] <=> thiomethyl-conjugate-acetaminophen [periplasm]. thiomethyl-conjugate-acetaminophen diffusion extracellular to periplasm, no gene assigned.
- Trimethylamine N-oxide [extracellular space] <=> Trimethylamine N-oxide [periplasm]. Trimethylamine N-oxide diffusion extracellular to periplasm, no gene assigned.
- trimethylamine [extracellular space] <=> trimethylamine [periplasm]. trimethylamine diffusion extracellular to periplasm, no gene assigned.
- Tolcapone N-Acetyl Amino Glucuronide [extracellular space] <=> Tolcapone N-Acetyl Amino Glucuronide [periplasm]. Tolcapone N-Acetyl Amino Glucuronide diffusion extracellular to periplasm, no gene assigned.
- proton [periplasm] + Tolcapone N-Acetyl Amino Glucuronide [periplasm] => proton [cytosol] + Tolcapone N-Acetyl Amino Glucuronide [cytosol]. Glucuronate transport in via proton symport Tolcapone N-Acetyl Amino Glucuronide, periplasmatic, no gene assigned.
- Tolcapone N-Acetyl Amino Metabolite [cytosol] => Tolcapone N-Acetyl Amino Metabolite [periplasm]. beta-glucuronidase reaction product export Tolcapone N-Acetyl Amino Metabolite, periplasmatic, no gene assigned.
- Tolcapone N-Acetyl Amino Metabolite [extracellular space] <=> Tolcapone N-Acetyl Amino Metabolite [periplasm]. Tolcapone N-Acetyl Amino Metabolite diffusion extracellular to periplasm, no gene assigned.
- Tolcapone Amine Glucuronide [extracellular space] <=> Tolcapone Amine Glucuronide [periplasm]. Tolcapone Amine Glucuronide diffusion extracellular to periplasm, no gene assigned.
- proton [periplasm] + Tolcapone Amine Glucuronide [periplasm] => proton [cytosol] + Tolcapone Amine Glucuronide [cytosol]. Glucuronate transport in via proton symport Tolcapone Amine Glucuronide, periplasmatic, no gene assigned.
- Tolcapone Amine Derivative [cytosol] => Tolcapone Amine Derivative [periplasm]. beta-glucuronidase reaction product export Tolcapone Amine Derivative, periplasmatic, no gene assigned.
- Tolcapone Amine Derivative [extracellular space] <=> Tolcapone Amine Derivative [periplasm]. Tolcapone Amine Derivative diffusion extracellular to periplasm, no gene assigned.
- Tolcapone 3-Beta-D-Glucuronide [extracellular space] <=> Tolcapone 3-Beta-D-Glucuronide [periplasm]. Tolcapone 3-Beta-D-Glucuronide diffusion extracellular to periplasm, no gene assigned.
- proton [periplasm] + Tolcapone 3-Beta-D-Glucuronide [periplasm] => proton [cytosol] + Tolcapone 3-Beta-D-Glucuronide [cytosol]. Glucuronate transport in via proton symport Tolcapone 3-Beta-D-Glucuronide, periplasmatic, no gene assigned.
- Tolcapone [cytosol] => Tolcapone [periplasm]. beta-glucuronidase reaction product export Tolcapone?Ñ?è, periplasmatic, no gene assigned.
- Tolcapone [extracellular space] <=> Tolcapone [periplasm]. Tolcapone?Ñ?è diffusion extracellular to periplasm, no gene assigned.
- Tempol Hydroxylamine [cytosol] => Tempol Hydroxylamine [periplasm]. beta-glucuronidase reaction product export Tempol Hydroxylamine, periplasmatic, no gene assigned.
- Tempol Hydroxylamine [extracellular space] <=> Tempol Hydroxylamine [periplasm]. Tempol Hydroxylamine diffusion extracellular to periplasm, no gene assigned.
- Tempol 1-O-Glucuronide And 4-O-Glucoside [extracellular space] <=> Tempol 1-O-Glucuronide And 4-O-Glucoside [periplasm]. Tempol 1-O-Glucuronide And 4-O-Glucoside diffusion extracellular to periplasm, no gene assigned.
- proton [periplasm] + Tempol 1-O-Glucuronide And 4-O-Glucoside [periplasm] => proton [cytosol] + Tempol 1-O-Glucuronide And 4-O-Glucoside [cytosol]. Glucuronate transport in via proton symport Tempol 1-O-Glucuronide And 4-O-Glucoside, periplasmatic, no gene assigned.
- Tempol 4-O-Glucuronide [extracellular space] <=> Tempol 4-O-Glucuronide [periplasm]. Tempol 4-O-Glucuronide diffusion extracellular to periplasm, no gene assigned.
- proton [periplasm] + Tempol 4-O-Glucuronide [periplasm] => proton [cytosol] + Tempol 4-O-Glucuronide [cytosol]. Glucuronate transport in via proton symport Tempol 4-O-Glucuronide, periplasmatic, no gene assigned.
- Tempol 4-O-Glucoside [cytosol] => Tempol 4-O-Glucoside [periplasm]. beta-glucuronidase reaction product export Tempol 4-O-Glucoside, periplasmatic, no gene assigned.
- Tempol 4-O-Glucoside [extracellular space] <=> Tempol 4-O-Glucoside [periplasm]. Tempol 4-O-Glucoside diffusion extracellular to periplasm, no gene assigned.
- Trehalose [extracellular space] <=> Trehalose [periplasm]. Trehalose diffusion extracellular to periplasm, no gene assigned.
- Phosphoenolpyruvate [cytosol] + Trehalose [periplasm] => Pyruvate [cytosol] + alpha,alpha-Trehalose 6-phosphate [cytosol]. trehalose transport via PEP:Pyr PTS, periplasmatic (EC 2.7.1.69), no gene assigned.
- L-tryptophan [extracellular space] <=> L-tryptophan [periplasm]. L-tryptophan diffusion extracellular to periplasm, no gene assigned.
- proton [periplasm] + L-tryptophan [periplasm] <=> proton [cytosol] + L-tryptophan [cytosol]. L-tryptophan reversible transport via proton symport, periplasmatic, no gene assigned.
- thiomethyl-sulphoxide-acetaminophen-glucuronide [extracellular space] <=> thiomethyl-sulphoxide-acetaminophen-glucuronide [periplasm]. thiomethyl-sulphoxide-acetaminophen-glucuronide diffusion extracellular to periplasm, no gene assigned.
- proton [periplasm] + thiomethyl-sulphoxide-acetaminophen-glucuronide [periplasm] => proton [cytosol] + thiomethyl-sulphoxide-acetaminophen-glucuronide [cytosol]. Glucuronate transport in via proton symport thiomethyl-sulphoxide-acetaminophen-glucuronide, periplasmatic, no gene assigned.
- thiosulfate(2-) [extracellular space] <=> thiosulfate(2-) [periplasm]. thiosulfate(2-) diffusion extracellular to periplasm, no gene assigned.
- ATP [cytosol] + Water [cytosol] + thiosulfate(2-) [periplasm] => ADP [cytosol] + proton [cytosol] + hydrogenphosphate [cytosol] + thiosulfate(2-) [cytosol]. thiosulfate transport via ABC system, periplasmatic (EC 3.6.3.25), no gene assigned.
- tetradecanoate (n-C14:0) [extracellular space] <=> tetradecanoate (n-C14:0) [periplasm]. tetradecanoate (n-C14:0) diffusion extracellular to periplasm, no gene assigned.
- proton [periplasm] + tetradecanoate (n-C14:0) [periplasm] => proton [cytosol] + tetradecanoate (n-C14:0) [cytosol]. Tetradecanoate transport via proton symport, periplasmatic, no gene assigned.
- L-tyrosine [extracellular space] <=> L-tyrosine [periplasm]. L-tyrosine diffusion extracellular to periplasm, no gene assigned.
- proton [periplasm] + L-tyrosine [periplasm] <=> proton [cytosol] + L-tyrosine [cytosol]. L-tyrosine reversible transport via proton symport, periplasmatic, no gene assigned.
- uracil [extracellular space] <=> uracil [periplasm]. uracil diffusion extracellular to periplasm, no gene assigned.
- proton [periplasm] + uracil [periplasm] => proton [cytosol] + uracil [cytosol]. uracil transport in via proton symport, periplasmatic, no gene assigned.
- Uridine [extracellular space] <=> Uridine [periplasm]. Uridine diffusion extracellular to periplasm, no gene assigned.
- proton [periplasm] + Uridine [periplasm] <=> proton [cytosol] + Uridine [cytosol]. Uridine Transport in via Proton Symport Reversible, periplasmatic, no gene assigned.
- L-valine [extracellular space] <=> L-valine [periplasm]. L-valine diffusion extracellular to periplasm, no gene assigned.
- ATP [cytosol] + Water [cytosol] + L-valine [periplasm] => ADP [cytosol] + proton [cytosol] + hydrogenphosphate [cytosol] + L-valine [cytosol]. L-valine transport via ABC system, periplasmatic, no gene assigned.
- proton [periplasm] + L-valine [periplasm] <=> proton [cytosol] + L-valine [cytosol]. L-valine reversible transport via proton symport, periplasmatic, no gene assigned.
- Xanthine [extracellular space] <=> Xanthine [periplasm]. Xanthine diffusion extracellular to periplasm, no gene assigned.
- proton [periplasm] + Xanthine [periplasm] => proton [cytosol] + Xanthine [cytosol]. xanthine transport in via proton symport, periplasmatic, no gene assigned.
- xanthosine [extracellular space] <=> xanthosine [periplasm]. xanthosine diffusion extracellular to periplasm, no gene assigned.
- proton [periplasm] + xanthosine [periplasm] <=> proton [cytosol] + xanthosine [cytosol]. Xanthosine transport via proton symport (periplasm), periplasmatic, no gene assigned.
- aldehydo-D-xylose [extracellular space] <=> aldehydo-D-xylose [periplasm]. aldehydo-D-xylose diffusion extracellular to periplasm, no gene assigned.
- ATP [cytosol] + Water [cytosol] + aldehydo-D-xylose [periplasm] => ADP [cytosol] + proton [cytosol] + hydrogenphosphate [cytosol] + aldehydo-D-xylose [cytosol]. D-xylose transport via ABC system, periplasmatic, no gene assigned.
- aldehydo-D-xylose [periplasm] <=> aldehydo-D-xylose [cytosol]. D-Xylose Reversible Transport, periplasmatic, no gene assigned.
- Zinc [extracellular space] <=> Zinc [periplasm]. Zinc diffusion extracellular to periplasm, no gene assigned.
- ATP [cytosol] + Water [cytosol] + Zinc [periplasm] => ADP [cytosol] + proton [cytosol] + hydrogenphosphate [cytosol] + Zinc [cytosol]. zinc transport via ABC system, periplasmatic (EC 3.6.3.5), no gene assigned.